dTDP-N-acetylviosamine biosynthesis in an organism or community that the file does not name
Subsystem of bin1 (pavan-kumar-s/community_modelling), a genome-scale metabolic model of an organism or community that the file does not name. It holds 3 reactions and 3 genes.

1. dTTP:alpha-D-glucose-1-phosphate thymidylyltransferase (rxn01675_c0), EC 2.7.7.24
   Glucose-1-phosphate + TTP ⇌ PPi + dTDPglucose  (cytosol)
   Genes: NODE_32_29314_30174

2. dTDPglucose 4,6-hydro-lyase (rxn01997_c0), EC 4.2.1.46
   dTDPglucose → H2O + dTDP-4-oxo-6-deoxy-D-glucose  (cytosol)
   Genes: NODE_32_28228_29283

3. dTDP-4-amino-4,6-dideoxy-D-galactose:2-oxoglutarate aminotransferase (rxn03066_c0), EC 2.6.1.59
   2-Oxoglutarate + dTDP-4-amino-4,6-dideoxy-D-galactose ⇌ L-Glutamate + dTDP-4-oxo-6-deoxy-D-glucose  (cytosol)
   Genes: NODE_32_30852_31979

Genes: NODE_32_29314_30174, NODE_32_28228_29283, NODE_32_30852_31979